Glutathione metabolism in Staphylococcus aureus subsp aureus 21345
Subsystem of AGORA2 Staphylococcus aureus subsp aureus 21345, a genome-scale metabolic model of Staphylococcus aureus subsp aureus 21345, version 2.01. It holds 6 reactions and 4 genes.

- L-3-Cyanoalanine + L-glutamate + H+ <=> gamma-Glutamyl-beta-cyanoalanine + H2O in the cytosol. (5-Glutamyl)-peptide:amino-acid 5-glutamyltransferase (EC 2.3.2.2), encoded by SA21345_RS14325.
- L-3-Cyanoalanine + L-glutamate + 2 H+ => gamma-Glutamyl-3-aminopropiononitrile + CO2 + H2O in the cytosol. (5-Glutamyl)-peptide:amino-acid 5-glutamyltransferase (EC 2.3.2.2), encoded by SA21345_RS14325.
- L-cysteinylglycine + H2O => L-cysteine + Glycine in the cytosol. Alanyl Aminopeptidase (Cys-Gly) (EC 3.4.11.1, 3.4.11.2, 3.4.11.23, 3.4.13.-, 3.4.13.18), encoded by SA21345_RS04625 or SA21345_RS09585 or SA21345_RS17125.
- ATP + L-cysteine + L-glutamate => ADP + gamma-L-Glutamyl-L-cysteine + H+ + phosphate in the cytosol. Gamma-Glutamylcysteine Synthetase (EC 6.3.2.2), no gene assigned.
- ATP + gamma-L-Glutamyl-L-cysteine + Glycine => ADP + Reduced glutathione + H+ + phosphate in the cytosol. Glutathione Synthetase (EC 6.3.2.3), no gene assigned.
- L-cysteinylglycine + L-glutamate => Reduced glutathione + H2O in the cytosol. Gamma-glutamyltransferase (EC 2.3.2.2), encoded by SA21345_RS14325.

Genes: SA21345_RS14325, SA21345_RS04625, SA21345_RS09585, SA21345_RS17125